MJR8396C (wtscott31/megasphaera-mjr8396c-gem): norspermidine biosynthesis
Organism: an organism or community that the file does not name
3 reactions and 3 genes.

1. ATP:L-aspartate 4-phosphotransferase (rxn00337_c0), EC 2.7.2.4
   ATP + L-Aspartate <-> ADP + 4-Phospho-L-aspartate  (cytosol)
   Genes: KQ958153_1_91

2. L-Aspartate-4-semialdehyde:NADP+ oxidoreductase (phosphorylating) (rxn01643_c0), EC 1.2.1.11
   Phosphate + NADP + L-Aspartate4-semialdehyde <-> H+ + NADPH + 4-Phospho-L-aspartate  (cytosol)
   Genes: KQ958188_1_25

3. L-2,4-diaminobutyrate:2-oxoglutarate 4-aminotransferase (rxn04786_c0), EC 2.6.1.76
   L-Glutamate + L-Aspartate4-semialdehyde <-> 2-Oxoglutarate + L-2,4-Diaminobutyrate  (cytosol)
   Genes: KQ958161_1_21

Genes: KQ958153_1_91, KQ958188_1_25, KQ958161_1_21